PST_model (zhaoxin1010/zhaoxin), a genome-scale metabolic model of an organism or community that the file does not name: subsystems with one or two reactions
The model file names no subsystems; reactions are grouped by the subsystem or pathway that their identifiers have in BiGG, VMH, KEGG or MetaCyc, so a group may be only a fragment of its pathway.

superpathway of cytosolic glycolysis (plants), pyruvate dehydrogenase and TCA cycle
- 2_Oxoglutarate + CoA + NAD → CO2 + NADH + Succinyl_CoA in the cytosol. 2-Oxogluterate dehydrogenase (EC 1.2.1.M9, 1.2.4.2, 1.8.1.4), no gene assigned.

L-lysine biosynthesis I
- L_Aspartate4_semialdehyde [cytosol] + Pyruvate [cytosol] → 2S-4S-4-hydroxy-2-3-4-5-tetrahydrodipicolinate + H2O [cytosol]. L-Aspartate-4-semialdehyde hydro-lyase (adding pyruvate and (EC 4.2.1.52), no gene assigned.

pyruvate fermentation to acetate and lactate I
- CoA + NAD + Pyruvate → Acetyl_CoA + CO2 + H + NADH in the cytosol. pyruvate:NAD+ 2-oxidoreductase (CoA-acetylating) (EC 1.2.1.-, 1.2.1.M10, 1.2.4.1), no gene assigned.

superpathway of fatty acid biosynthesis II (plant)
- H + Hexadecenoyl_ACP_C16 + NADH → NAD + Palmitoyl_ACP_C16 in the cytosol. enoyl-[acyl-carrier-protein] reductase (NADH) (n-C16:0) (EC 1.3.1.9), no gene assigned.

trehalose degradation V
- H + Phosphate + TRHL → Glucose_1_phosphate + Glucose in the cytosol. alpha,alpha-trehalose:phosphate alpha-D-glucosyltransferase, no gene assigned.

Fluorobenzoate degradation
- ATP + N_acetylglucosamine → ADP + N_Acetyl_D_glucosamine1_phosphate in the cytosol. ATP:N-acetyl-D-glucosamine 1-phosphotransferase, no gene assigned.

Taurine and hypotaurine metabolism
- ATP + Acetate + H ⇌ ADP + Acetylphosphate in the cytosol. ATP:acetate phosphotransferase (EC 2.7.2.1, 2.7.2.15), no gene assigned.
- Acetyl_CoA + H + Phosphate ⇌ Acetylphosphate + CoA in the cytosol. Acetyl-CoA:orthophosphate acetyltransferase (EC 2.3.1.8), no gene assigned.

Pentose and glucuronate interconversions
- ATP + D_Lyxulose ⇌ ADP + D_Xylulose5_phosphate in the cytosol. ATP:D-xylulose 5-phosphotransferase (EC 2.7.1.17), no gene assigned.
- Glucose_1_phosphate + UTP ⇌ PPi + UDP_glucose in the cytosol. UTP:alpha-D-glucose-1-phosphate uridylyltransferase (EC 2.7.7.9), no gene assigned.

poly(ribitol phosphate) wall teichoic acid biosynthesis I (B. subtilis)
- GDP_deoxy_D_mannose + Undecaprenyl_diphospho_N_acetyl_glucosamine ⇌ GDP + H + N_Acetyl_beta_D_mannosaminyl_1_4_N_acetyl_D__glucosaminyldiphosphoundecaprenol in the cytosol. UDP-N-acetyl-D-mannosamine:N-acetyl-beta-D- (EC 2.4.1.187), no gene assigned.

ATP biosynthesis
- ADP [cytosol] + 4 H [extracellular space] + Phosphate [cytosol] → ATP [cytosol] + H2O [cytosol] + 3 H [cytosol]. ATP synthase (four protons for one ATP) (EC 3.6.3.14, 7.1.2.2), no gene assigned.

catechol degradation to beta-ketoadipate
- Muconolactone ⇌ 3_oxoadipate_enol_lactone in the cytosol. 2-Oxo-2,5-dihydrofuran-5-acetate delta3-delat2-isomerase (EC 5.3.3.4), no gene assigned.
- Muconolactone ⇌ H + cis_c0is_Muconate in the cytosol. 2,5-Dihydro-5-oxofuran-2-acetate lyase (decyclizing) (EC 5.5.1.1), no gene assigned.

pentose phosphate pathway (oxidative branch) I
- D_glucose_6_phosphate + NADP ⇌ 6_phospho_D_glucono_1_5_lactone + H + NADPH in the cytosol. D-Glucose-6-phosphate:NADP+ 1-oxoreductase (EC 1.1.1.363, 1.1.1.49), no gene assigned.

superoxide radicals degradation
- 2 O2 → H2O2 + O2 in the cytosol. Superoxide:superoxide oxidoreductase (EC 1.15.1.1), no gene assigned.

Methane metabolism
- D_fructose_1_6_bisphosphate ⇌ Glyceraldehyde3_phosphate + Glycerone_phosphate in the cytosol. D-Fructose-1,6-bisphosphate D-glyceraldehyde-3-phosphate-lyase (EC 4.1.2.13), no gene assigned.
- D_fructose_1_6_bisphosphate + H2O → D_fructose_6_phosphate + H + Phosphate in the cytosol. D-Fructose-1,6-bisphosphate 1-phosphohydrolase (EC 3.1.3.11), no gene assigned.

trehalose biosynthesis I
- D_glucose_6_phosphate + UDP_glucose ⇌ Trehalose_6_phosphate + UDP in the cytosol. UDPglucose:D-glucose-6-phosphate 1-alpha-D-glucosyltransferase (EC 2.4.1.15), no gene assigned.

Selenocompound metabolism
- ATP + H2O + Selenide ⇌ AMP + 2 H + Phosphate + Selenophosphate in the cytosol. ATP:selenide, water phosphotransferase (EC 2.7.9.3), no gene assigned.

superpathway of chorismate metabolism
- GTP + H2O → 7_8_Dihydroneopterin_3_triphosphate + Formate + H in the cytosol. GTP 7,8-8,9-dihydrolase (EC 3.5.4.16), no gene assigned.
- 1_4_Dihydroxy_2_naphthoate + Farnesylfarnesylgeraniol + H → 2_Demethylmenaquinol_8 + CO2 + PPi in the cytosol. 1,4-dihydroxy-2-naphthoate octaprenyltransferase (EC 2.5.1.74), no gene assigned.

Inositol phosphate metabolism
- H2O + Inositol_4_phosphate → H + L_Inositol + Phosphate in the cytosol. myo-Inositol 4-phosphate phosphahydrolase (EC 3.1.3.25), no gene assigned.
- H2O + Inositol_1_phosphate → H + L_Inositol + Phosphate in the cytosol. myo-Inositol 1-phosphate phosphahydrolase (EC 3.1.3.25), no gene assigned.

TCA cycle VII (acetate-producers)
- L_Malate + Ubiquinone_8 → Oxaloacetate + Ubiquinol_8 in the cytosol. Malate dehydrogenase (ubiquinone 8 as acceptor) (EC 1.1.5.4, 1.1.99.16), no gene assigned.

Aminobenzoate degradation
- Benzamide + H2O → Benzoate + NH3 in the cytosol. Acylamide aminohydrolase (EC 3.5.1.4), no gene assigned.

Butanoate metabolism
- ATP + Acetoacetate + CoA + H → AMP + Acetoacetyl_CoA + PPi in the cytosol. Acetoacetate:CoA ligase (AMP-forming) (EC 6.2.1.16), no gene assigned.
- D_Malate + NAD → CO2 + H + NADH + Pyruvate in the cytosol. (R)-Malate:NAD+ oxidoreductase (decarboxylating), no gene assigned.

glycerol degradation I
- Glycerol [cytosol] ⇌ Glycerol [extracellular space]. glycerol transport in/out via diffusion reversible, no gene assigned.

ophiobolin F biosynthesis
- Geranylgeranyl_diphosphate + Isopentenyldiphosphate → PPi + pendp in the cytosol. GGTT (EC 2.5.1.81), no gene assigned.

Biosynthesis of siderophore group nonribosomal peptides
- H2O + Isochorismate → 2_3_Dihydroxy_2_3_dihydrobenzoate + Pyruvate in the cytosol. Isochorismate pyruvate-hydrolase (EC 3.3.2.1), no gene assigned.

L-valine degradation I
- FADH2 + Methacrylyl_CoA → FAD + Isobutyryl_CoA in the cytosol. 2-Methylpropanoyl-CoA:(acceptor) 2,3-oxidoreductase (EC 1.3.8.-), no gene assigned.

superpathway of (Kdo)2-lipid A biosynthesis
- D_Arabinose5_phosphate ⇌ D_Ribulose5_phosphate in the cytosol. D-Arabinose-5-phosphate ketol-isomerase (EC 5.3.1.13), no gene assigned.

pyruvate fermentation to hexanol (engineered)
- 2E_Hexenoyl_CoA + H + NADH → Hexanoyl_CoA + NAD in the cytosol. acyl-CoA dehydrogenase (hexanoyl-CoA) (EC 1.3.1.44), no gene assigned.

superpathway of phospholipid biosynthesis I (bacteria)
- Glycerol_3_phosphate + Stearyl CoA n C180CoA C39H66N7O17P3S → 1_octadecanoyl_sn_glycerol_3_phosphate + CoA in the cytosol. stearoyl-glycerol-3-phosphate O-acyltransferase (EC 2.3.1.15), no gene assigned.

Tryptophan metabolism
- H2O + Indole_3_acetamide → Indoleacetate + NH3 in the cytosol. Indole-3-acetamide amidohydrolase (EC 3.5.1.4), no gene assigned.

superpathway of methylglyoxal degradation
- D_Lactate + Ubiquinone_8 → Pyruvate + Ubiquinol_8 in the cytosol. D-lactate dehydrogenase (EC 1.1.-.-, 1.1.2.4, 1.1.5.-), no gene assigned.

long-chain fatty acid activation
- ATP + CoA + H + Octadecanoate (n-C18:0) → AMP + PPi + Stearyl CoA n C180CoA C39H66N7O17P3S in the cytosol. fatty-acid--CoA ligase (octadecanoate) (EC 6.2.1.3), no gene assigned.
- ATP + CoA + H + Myristic_acid → AMP + Myristoyl_CoA + PPi in the cytosol. fatty-acid--CoA ligase (tetradecanoate) (EC 6.2.1.3), no gene assigned.

aerobic respiration I (cytochrome c)
- H + NADH + Ubiquinone_8 → NAD + Ubiquinol_8 in the cytosol. NADH dehydrogenase (ubiquinone-8 ) (EC 1.6.5.2, 1.6.5.3, 1.6.5.9), no gene assigned.
- Succinate + Ubiquinone_8 ⇌ Fumarate + Ubiquinol_8 in the cytosol. succinate dehydrogenase (irreversible) (EC 1.3.5.1, 1.3.99.1), no gene assigned.

glycerol-3-phosphate to cytochrome bo oxidase electron transfer
- Glycerol_3_phosphate + Ubiquinone_8 → Glycerone_phosphate + Ubiquinol_8 in the cytosol. glycerol-3-phosphate dehydrogenase (ubiquinone-8) (EC 1.1.5.3, 1.1.99.5), no gene assigned.
- 2_Demethylmenaquinone_8 + Glycerol_3_phosphate → 2_Demethylmenaquinol_8 + Glycerone_phosphate in the cytosol. glycerol-3-phosphate dehydrogenase (demethylmenaquinone-8) (EC 1.1.5.3, 1.1.99.5), no gene assigned.

Cyanoamino acid metabolism
- L_3_Cyanoalanine + L_Glutamate ⇌ H2O + gamma_Glutamyl_beta_c0yanoalanine in the cytosol. (5-Glutamyl)-peptide:amino-acid 5-glutamyltransferase (EC 2.3.2.2), no gene assigned.

superpathway of purine nucleotides de novo biosynthesis II
- ATP + Formate + GAR → ADP + H + N_Formyl_GAR + Phosphate in the cytosol. glycinamide ribonucleotide transformylase (EC 2.1.2.-), no gene assigned.

superpathway of histidine, purine, and pyrimidine biosynthesis
- S_Dihydroorotate + Ubiquinone_8 → Orotate + Ubiquinol_8 in the cytosol. dihydoorotic acid dehydrogenase (quinone8) (EC 1.3.3.1, 1.3.5.2), no gene assigned.

Lipid A-core biosynthesis (E. coli K-12)
- ADP_L_glycero_D_manno_heptose + kdo2_lipid_a ⇌ ADP + heptosyl_kdo2_lipidA in the cytosol. heptosyltransferase I (LPS core synthesis) (EC 2.4.-.-), no gene assigned.
- ADP_L_glycero_D_manno_heptose + heptosyl_kdo2_lipidA ⇌ ADP + heptosyl_heptosyl_kdo2_lipidA in the cytosol. heptosyltransferase II (LPS core synthesis) (EC 2.-.-.-), no gene assigned.

rubber biosynthesis
- Farnesyldiphosphate + Isopentenyldiphosphate → PPi + trans_trans_c0is_Geranylgeranyl_diphosphate in the cytosol. Farnesyl diphosphate:Isopentenyl diphosphate farnesyl transferase (EC 2.5.1.-), no gene assigned.

Carbon fixation pathways in prokaryotes
- FADH2 + Fumarate → FAD + Succinate in the cytosol. Succinate:(acceptor) oxidoreductase (EC 1.3.99.1), no gene assigned.

(aminomethyl)phosphonate degradation
- H2O + PPi → 2 H + 2 Phosphate in the cytosol. Pyrophosphate phosphohydrolase (EC 3.6.1.1), no gene assigned.

Styrene degradation
- Acrylamide + H2O → Acrylate + NH3 in the cytosol. AMID5 (EC 3.5.1.4), no gene assigned.

aminopropanol phosphate biosynthesis II
- H + L_2_Amino_acetoacetate → Aminoacetone + CO2 in the cytosol. L-2-amino-3-oxobutanoate decarboxylation (spontaneous), no gene assigned.

Tropane, piperidine and pyridine alkaloid biosynthesis
- 2_Aminoadipate_6_semialdehyde → H2O + H + delta1_Piperideine_6_L_carboxylate in the cytosol. 2-Aminoadipate 6-semialdehyde (EC 1.4.1.18), no gene assigned.